39488.252 (emmamglass/ProbioticsAndWomensHealth): Peptidoglycan biosynthesis
Organism: Anaerobutyricum hallii
6 reactions and 10 genes.
The model file names no subsystems; reactions are grouped by the subsystem or pathway that their identifiers have in BiGG, VMH, KEGG or MetaCyc, so a group may be only a fragment of its pathway.
The model names genes by KEGG entries, such as slac:SKTS_14590. These are probably homologs, not this organism's own genes.

1. Udp-N-Acetylmuramoyl-L-Alanyl-D-Glutamyl-L-Lysine:Alanyl-D-Alanine Ligase (Adp-Forming), EC 6.3.2.10
   UDP-N-acetylmuramoyl-L-alanyl-D-glutamyl-L-lysine + ATP + Ala-Ala ⇌ UDP-N-acetylmuramoyl-L-alanyl-D-glutamyl-L-lysyl-D-alanyl-D-alanine + ADP + Phosphate + H+  (cytosol)
   Genes: slac:SKTS_14590 or dsf:UWK_01734 or halk:CUU95_12670 or ehl:EHLA_0715

2. Undecaprenyl-diphosphate phosphohydrolase, EC 3.6.1.27
   Bactoprenyl diphosphate + H2O → Undecaprenylphosphate + Phosphate + 2 H+  (cytosol)
   Genes: byl:A4V09_11710 or cari:FNU76_10650 or ehl:EHLA_2118

3. Udpmurac(Oyl-L-Ala-D-Gamma-Glu-L-Lys-D-Ala-D-Ala):Undecaprenyl-Phosphate Phospho-N-Acetylmuramoyl-Pentapeptide-Transferase, EC 2.7.8.13
   UDPMurAc(oyl-L-Ala-D-gamma-Glu-L-Lys-D-Ala-D-Ala) + Undecaprenylphosphate ⇌ MurAc(oyl-L-Ala-D-gamma-Glu-L-Lys-D-Ala-D-Ala)-diphospho- undecaprenol + UMP  (cytosol)
   Genes: ehl:EHLA_0640

4. Udp-N-Acetylmuramoyl-L-Alanyl-Gamma-D-Glutamyl-Meso-2,6-Diaminopimeloyl-D-Alanyl-D-Alanine:Undecaprenyl-Phosphate Phospho-N-Acetylmuramoyl-Pentapeptide-Transferase, EC 2.7.8.13
   Undecaprenylphosphate + UDP-N-acetylmuramoyl-L-alanyl-D-glutamyl-6-carboxy-L-lysyl-D-alanyl- D-alanine ⇌ UMP + Undecaprenyl-diphospho-N-acetylmuramoyl-L-alanyl-D-glutamyl-meso-2-6-diaminopimeloyl-D-alanyl-D-alanine  (cytosol)
   Genes: ehl:EHLA_0640

5. Udp-N-Acetyl-D-Glucosamine:Undecaprenyl-Diphospho-N-Acetylmuramoyl-L-Alanyl-Gamma-D-Glutamyl-Meso-2,6-Diaminopimeloyl-D-Alanyl-D-Alanine 4-Beta-N-Acetylglucosaminlytransferase, EC 2.4.1.227
   Undecaprenyl-diphospho-N-acetylmuramoyl-L-alanyl-D-glutamyl-meso-2-6-diaminopimeloyl-D-alanyl-D-alanine + UDP-N-acetylglucosamine ⇌ Undecaprenyl-diphospho-N-acetylmuramoyl--N-acetylglucosamine-L-ala-D-glu-meso-2-6-diaminopimeloyl-D-ala-D-ala + UDP  (cytosol)
   Genes: ehl:EHLA_0141 or lxy:O159_16300

6. Udp-N-Acetyl-D-Glucosamine:N-Acetyl-Alpha-D-Muramyl(Oyl-L-Ala-Gamma-D-Glu-L-Lys-D-Ala-D-Ala)-Diphosphoundecaprenol 4-Beta-N-Acetylglucosaminlytransferase, EC 2.4.1.227
   MurAc(oyl-L-Ala-D-gamma-Glu-L-Lys-D-Ala-D-Ala)-diphospho- undecaprenol + UDP-N-acetylglucosamine ⇌ Undecaprenyl-diphospho-N-acetylmuramoyl-(N-acetylglucosamine)-L-alanyl-gamma-D-glutamyl-L-lysyl-D-alanyl-D-alanine + UDP  (cytosol)
   Genes: ehl:EHLA_0141 or lxy:O159_16300

Genes: slac:SKTS_14590, dsf:UWK_01734, halk:CUU95_12670, ehl:EHLA_0715, ehl:EHLA_0141, lxy:O159_16300, byl:A4V09_11710, cari:FNU76_10650, ehl:EHLA_2118, ehl:EHLA_0640